One subsystem of GCF_001425355 (apachecolab/GEM-Generation-Pipeline), a genome-scale metabolic model of an organism or community that the file does not name: 15 reactions and 15 genes.
The model file names no subsystems; reactions are grouped by the subsystem or pathway that their identifiers have in BiGG, VMH, KEGG or MetaCyc, so a group may be only a fragment of its pathway.

reaction | equation | compartment | EC | gene rule | PMID
Oxoglutarate dehydrogenase (dihydrolipoamide S-succinyltransferase) | Coenzyme A + S Succinyldihydrolipoamide => Dihydrolipoamide + Succinyl-CoA | cytosol | 2.3.1.61 | WP_055987333.1 | -
Succinyl-CoA synthetase (ADP-forming) | ATP + Coenzyme A + Succinate <=> ADP + Phosphate + Succinyl-CoA | cytosol | 6.2.1.5 | WP_055984748.1 or (WP_055984072.1 and WP_055984748.1) | -
Fumarate reductase | 2-Demethylmenaquinol 8 + Fumarate => 2-Demethylmenaquinone 8 + Succinate | cytosol | 1.3.99.1 | - | -
Fumarase | Fumarate + H2O <=> L-Malate | cytosol | 4.2.1.2 | WP_055986329.1 or WP_055986335.1 | -
Malate dehydrogenase | L-Malate + Nicotinamide adenine dinucleotide <=> H+ + Nicotinamide adenine dinucleotide - reduced + Oxaloacetate | cytosol | 1.1.1.299, 1.1.1.37 | WP_055987946.1 | -
Citrate synthase | Acetyl-CoA + H2O + Oxaloacetate => Citrate + Coenzyme A + H+ | cytosol | 2.3.3.1, 2.3.3.16, 2.3.3.3 | WP_055987464.1 | -
Aconitate hydratase | Citrate <=> Isocitrate | cytosol | 4.2.1.3 | WP_055986527.1 or WP_055986869.1 | -
Aconitase (half-reaction B, Isocitrate hydro-lyase) | Cis-Aconitate + H2O <=> Isocitrate | cytosol | 4.2.1.3 | WP_055986527.1 | -
Isocitrate dehydrogenase (NADP) | Isocitrate + Nicotinamide adenine dinucleotide phosphate <=> 2-Oxoglutarate + CO2 + Nicotinamide adenine dinucleotide phosphate - reduced | cytosol | 1.1.1.42 | WP_055979659.1 | -
2-Oxogluterate dehydrogenase | 2-Oxoglutarate + Coenzyme A + Nicotinamide adenine dinucleotide => CO2 + Nicotinamide adenine dinucleotide - reduced + Succinyl-CoA | cytosol | 1.2.1.52, 1.2.4.2, 1.8.1.4, 2.3.1.61 | (WP_055987333.1 and WP_055987336.1) or (WP_055980908.1 and WP_055987333.1 and WP_055987336.1) | -
2 oxoglutarate decarboxylase | 2-Oxoglutarate + H+ => CO2 + Succinic semialdehyde | cytosol | 4.1.1.71 | WP_055986148.1 | -
Aconitase (half-reaction A, Citrate hydro-lyase) | Citrate <=> Cis-Aconitate + H2O | cytosol | 4.2.1.3 | WP_055986527.1 | -
Malate dehydrogenase (ubiquinone 8 as acceptor) | L-Malate + Ubiquinone-8 => Oxaloacetate + Ubiquinol-8 | cytosol | - | WP_055982499.1 | -
Malate dehydrogenase (menaquinone 8 as acceptor) | L-Malate + Menaquinone 8 => Menaquinol 8 + Oxaloacetate | cytosol | - | WP_055982499.1 | -
Succinate dehydrogenase | Flavin adenine dinucleotide reduced + Fumarate => Flavin adenine dinucleotide oxidized + Succinate | cytosol | 1.3.5.1 | WP_055980019.1 | -

Genes: WP_055986527.1, WP_055986869.1, WP_055987333.1, WP_055987336.1, WP_055980908.1, WP_055987464.1, WP_055986329.1, WP_055986335.1, WP_055979659.1, WP_055987946.1, WP_055982499.1, WP_055986148.1, WP_055980019.1, WP_055984748.1, WP_055984072.1

Subsystem: Citric Acid Cycle